Leuconostoc_mesenteroides_subsp_cremoris_ATCC_19254 (opencobra/cobratoolbox): Purine synthesis
Organism: Leuconostoc mesenteroides
11 reactions and 12 genes.

- N6-(1,2-Dicarboxyethyl)-AMP ⇌ AMP + Fumarate in the cytosol. adenylsuccinate lyase (EC 4.3.2.2), encoded by 586220.3.peg.234.
- (S)-2-[5-Amino-1-(5-phospho-D-ribosyl)imidazole-4-carboxamido]succinate ⇌ Fumarate + 5-Amino-1-(5-Phospho-D-ribosyl)imidazole-4-carboxamide in the cytosol. adenylosuccinate lyase (EC 4.3.2.2), encoded by 586220.3.peg.234.
- 5-Amino-1-(5-Phospho-D-ribosyl)imidazole-4-carboxamide + 10-Formyltetrahydrofolate ⇌ 5-Formamido-1-(5-phospho-D-ribosyl)imidazole-4-carboxamide + 5,6,7,8-Tetrahydrofolate in the cytosol. phosphoribosylaminoimidazolecarboxamide formyltransferase (EC 2.1.2.3), encoded by 586220.3.peg.969.
- Water + IMP ⇌ 5-Formamido-1-(5-phospho-D-ribosyl)imidazole-4-carboxamide in the cytosol. IMP cyclohydrolase (EC 2.1.2.3, 3.5.4.10), encoded by 586220.3.peg.969.
- Water + L-glutamine + 5-Phospho-alpha-D-ribose 1-diphosphate → Diphosphate + L-glutamate(1-) + 5-Phospho-beta-D-ribosylamine in the cytosol. glutamine phosphoribosyldiphosphate amidotransferase (EC 2.4.2.14), encoded by 586220.3.peg.972.
- ATP + Glycine + 5-Phospho-beta-D-ribosylamine → proton + hydrogenphosphate + ADP + N1-(5-Phospho-D-ribosyl)glycinamide in the cytosol. phosphoribosylglycinamide synthetase, encoded by 586220.3.peg.997.
- 10-Formyltetrahydrofolate + N1-(5-Phospho-D-ribosyl)glycinamide → proton + 5,6,7,8-Tetrahydrofolate + N2-Formyl-N1-(5-phospho-D-ribosyl)glycinamide in the cytosol. phosphoribosylglycinamide formyltransferase, irreversible, encoded by 586220.3.peg.970.
- Water + ATP + L-glutamine + N2-Formyl-N1-(5-phospho-D-ribosyl)glycinamide → proton + hydrogenphosphate + L-glutamate(1-) + ADP + 2-(Formamido)-N1-(5-phospho-D-ribosyl)acetamidine in the cytosol. phosphoribosylformylglycinamidine synthase (EC 6.3.5.3), encoded by 586220.3.peg.973 or (586220.3.peg.974 and 586220.3.peg.975).
- ATP + 2-(Formamido)-N1-(5-phospho-D-ribosyl)acetamidine → 2 proton + hydrogenphosphate + 5-amino-1-(5-phospho-D-ribosyl)imidazole + ADP in the cytosol. phosphoribosylaminoimidazole synthase (EC 6.3.3.1), encoded by 586220.3.peg.971.
- 5-amino-1-(5-phospho-D-ribosyl)imidazole + ATP + Bicarbonate → proton + hydrogenphosphate + 5-amino-1-(5-phospho-D-ribosyl)imidazole-4-carboxylate + ADP in the cytosol. Phosphoribosylaminoimidazole carboxylase, encoded by 586220.3.peg.977 and 586220.3.peg.978.
- 5-amino-1-(5-phospho-D-ribosyl)imidazole-4-carboxylate + ATP + L-aspartate(1-) → proton + hydrogenphosphate + ADP + (S)-2-[5-Amino-1-(5-phospho-D-ribosyl)imidazole-4-carboxamido]succinate in the cytosol. phosphoribosylaminoimidazolesuccinocarboxamide synthase (EC 6.3.2.6), encoded by 586220.3.peg.976.

Genes: 586220.3.peg.234, 586220.3.peg.969, 586220.3.peg.977, 586220.3.peg.978, 586220.3.peg.970, 586220.3.peg.972, 586220.3.peg.997, 586220.3.peg.971, 586220.3.peg.976, 586220.3.peg.973, 586220.3.peg.974, 586220.3.peg.975